Folate metabolism in Fusobacterium nucleatum subsp polymorphum F0401
Subsystem of AGORA2 Fusobacterium nucleatum subsp polymorphum F0401, a genome-scale metabolic model of Fusobacterium nucleatum subsp polymorphum F0401, version 2.01. It holds 30 reactions and 29 genes.

1. 4-amino-4-deoxychorismate synthase, EC 2.6.1.85
   chorismate + L-glutamine → 4-amino-4-deoxychorismate + L-glutamate  (cytosol)
   Genes: 693991.3.1022_22.peg or 693991.3.1023_21.peg
   MetaNetX MNXR30623

2. 4-aminobenzoate synthase, EC 4.1.3.38
   4-amino-4-deoxychorismate → 4-Aminobenzoate + H+ + Pyruvate  (cytosol)
   Genes: 693991.3.1021.peg
   MetaNetX MNXR467

3. dihydropteroate synthase, EC 2.5.1.15
   2-Amino-4-hydroxy-6-hydroxymethyl-7,8-dihydropteridine + 4-Aminobenzoate → Dihydropteroate + H2O  (cytosol)
   Genes: (WP_016361147.1 or HMPREF9369_RS11470) or WP_016361307.1
   MetaNetX MNXR1587

4. dihydrofolate synthase, EC 6.3.2.12
   ATP + Dihydropteroate + L-glutamate → ADP + 7,8-Dihydrofolate + H+ + phosphate  (cytosol)
   Genes: 693991.3.1159_11_19.peg
   MetaNetX MNXR32670

5. dihydrofolate reductase, EC 1.5.1.3
   7,8-Dihydrofolate + NADP+ ⇌ Folate + NADPH  (cytosol)
   Genes: HMPREF9369_RS10635
   MetaNetX MNXR2269

6. Dihydrofolate Reductase, EC 1.5.1.3
   7,8-Dihydrofolate + H+ + NADPH ⇌ NADP+ + 5,6,7,8-Tetrahydrofolate  (cytosol)
   Genes: 693991.3.615_12.peg
   Rhea 15012; KEGG R00939; MetaNetX MNXR97401

7. 5-Formyltetrahydrofolate:L-glutamate N-formiminotransferase
   5-formyltetrahydrofolate(2-) + L-glutamate ⇌ H+ + N-Formyl-L-glutamate + 5,6,7,8-Tetrahydrofolate  (cytosol)
   Genes: WP_008702063.1 or HMPREF9369_RS02280

8. TetrahydrofolateL-glutamate gamma-ligase (ADP-forming), EC 6.3.2.17
   ATP + L-glutamate + 5,6,7,8-Tetrahydrofolate → ADP + H+ + phosphate + Tetrahydrofolyl-[Glu](2)  (cytosol)
   Genes: 693991.3.1159_11_19.peg
   MetaNetX MNXR82872

9. Formate-Tetrahydrofolate Ligase, EC 6.3.2.17
   ATP + Formate + 5,6,7,8-Tetrahydrofolate → 10-Formyltetrahydrofolate + ADP + phosphate  (cytosol)
   Genes: HMPREF9369_RS00275 or WP_008702613.1
   MetaNetX MNXR2319

10. Folylpolyglutamate Synthetase (10Fthf), EC 6.3.2.17
   10-Formyltetrahydrofolate + ATP + 4 L-glutamate → 10-formyltetrahydrofolate-[Glu](5) + ADP + 3 H2O + H+ + phosphate  (cytosol)
   Genes: HMPREF9369_RS06385 and HMPREF9369_RS06385
   MetaNetX MNXR81305

11. Methenyltetrahydrofolate Cyclohydrolase, EC 3.5.4.9
   H2O + 5,10-Methenyltetrahydrofolate ⇌ 10-Formyltetrahydrofolate + H+  (cytosol)
   Genes: (WP_008702613.1 or HMPREF9369_RS00275) or (HMPREF9369_RS02285 and HMPREF9369_RS02285)
   Rhea 23703; KEGG R01655; MetaNetX MNXR101748

12. Glutamate formiminotransferase (EC 2.1.2.5) @ Glutamate formyltransferase
   5-Formiminotetrahydrofolate + L-glutamate ⇌ N-Formimidoyl-L-glutamate + H+ + 5,6,7,8-Tetrahydrofolate  (cytosol)
   Genes: (HMPREF9369_RS05845 or WP_005906510.1) or (WP_008702063.1 or HMPREF9369_RS02280)
   MetaNetX MNXR32839

13. Glycine Cleavage System, EC 2.1.2.10
   Glycine + NAD+ + 5,6,7,8-Tetrahydrofolate → CO2 + 5,10-Methylenetetrahydrofolate + NADH + Ammonium  (cytosol)
   Genes: HMPREF9369_RS06535 or WP_008700461.1
   MetaNetX MNXR83036

14. methylenetetrahydrofolate reductase NADPH2, EC 1.5.1.20
   5-Methyltetrahydrofolate + NADP+ ⇌ 2 H+ + 5,10-Methylenetetrahydrofolate + NADPH  (cytosol)
   Genes: HMPREF9369_RS03865
   MetaNetX MNXR3645

15. Methylenetetrahydrofolate Dehydrogenase (NADP), EC 1.5.1.5
   5,10-Methylenetetrahydrofolate + NADP+ ⇌ 5,10-Methenyltetrahydrofolate + NADPH  (cytosol)
   Genes: HMPREF9369_RS02285 and HMPREF9369_RS02285
   Rhea 22815; KEGG R01220; MetaNetX MNXR101749

16. aminomethyltransferase
   5-formyltetrahydrofolate(2-) + H+ ⇌ H2O + 5,10-Methenyltetrahydrofolate  (cytosol)
   Genes: HMPREF9369_RS06535 or WP_008700461.1
   MetaNetX MNXR2272

17. Formiminotetrahydrofolate Cyclodeaminase (Ec 4.3.1.4), EC 3.2.1.18
   5-Formiminotetrahydrofolate + 2 H+ ⇌ 5,10-Methenyltetrahydrofolate + Ammonium  (cytosol)
   Genes: HMPREF9369_RS05830 or WP_008700283.1
   MetaNetX MNXR82885

18. rxn03005
   N2-Formyl-N1-(5-phospho-D-ribosyl)glycinamide + 2 H+ + 5,6,7,8-Tetrahydrofolate ⇌ N1-(5-Phospho-D-ribosyl)glycinamide + H2O + 5,10-Methenyltetrahydrofolate  (cytosol)
   Genes: HMPREF9369_RS06535 or WP_008700461.1

19. dihydropteroate synthase, EC 2.5.1.15
   2-Amino-4-hydroxy-6-hydroxymethyl-7,8-dihydropteridine diphosphate + 4-Aminobenzoate → Dihydropteroate + Diphosphate  (cytosol)
   Genes: 693991.3.1790.peg
   MetaNetX MNXR69004

20. alkaline phosphatase (Dihydroneopterin), EC 3.1.3.1
   7,8-dihydroneopterin 3-triphosphate(4-) + 3 H2O → Dihydroneopterin + 2 H+ + 3 phosphate  (cytosol)
   Genes: WP_008701030.1
   MetaNetX MNXR603

21. dihydroneopterin aldolase, EC 4.1.2.25
   Dihydroneopterin → 2-Amino-4-hydroxy-6-hydroxymethyl-7,8-dihydropteridine + glycolaldehyde  (cytosol)
   Genes: 693991.3.1791_7.peg
   MetaNetX MNXR1567

22. 2-amino-4-hydroxy-6-hydroxymethyldihydropteridine diphosphokinase, EC 2.7.6.3
   2-Amino-4-hydroxy-6-hydroxymethyl-7,8-dihydropteridine + ATP → 2-Amino-4-hydroxy-6-hydroxymethyl-7,8-dihydropteridine diphosphate + AMP + H+  (cytosol)
   Genes: 693991.3.1791_7.peg
   MetaNetX MNXR55638

23. Meso-diaminopimelate D-dehydrogenase, EC 1.4.1.16
   meso-2,6-Diaminoheptanedioate + H2O + NADP+ ⇌ H+ + L-2-Amino-6-oxopimelate + NADPH + Ammonium  (cytosol)
   Genes: WP_005911130.1
   MetaNetX MNXR93769

24. Dihydroneopterin triphosphate pyrophosphatase, EC 3.6.1.-
   7,8-dihydroneopterin 3-triphosphate(4-) + H2O → Dihydroneopterin monophosphate + H+ + Diphosphate  (cytosol)
   MetaNetX MNXR1717

25. Dihydroneopterin monophosphate dephosphorylase, EC 3.6.1.-
   Dihydroneopterin monophosphate + H2O → Dihydroneopterin + phosphate  (cytosol)
   MetaNetX MNXR1716

26. 5-Formethyltetrahydrofolate Cyclo-Ligase, EC 6.3.3.2
   5-formyltetrahydrofolate(2-) + ATP → ADP + 5,10-Methenyltetrahydrofolate + phosphate  (cytosol)
   Genes: WP_008700554.1 or HMPREF9369_RS06950
   Rhea 10491; KEGG R02301; MetaNetX MNXR99668

27. GTP 7, 8-8, 9-Dihydrolase, EC 3.5.4.16
   GTP + H2O → Formamidopyrimidine nucleoside triphosphate  (cytosol)
   Genes: HMPREF9369_RS11480
   MetaNetX MNXR2834

28. Formamidopyrimidine Nucleoside Triphosphate 7, 8-8, 9-Dihydrolase, EC 3.5.4.16
   Formamidopyrimidine nucleoside triphosphate + H2O → 2,5-Diaminopyrimidine nucleoside triphosphate + Formate + H+  (cytosol)
   Genes: HMPREF9369_RS11480
   MetaNetX MNXR85297

29. GTP 7, 8-8, 9-Dihydrolase, EC 3.5.4.16
   2,5-Diaminopyrimidine nucleoside triphosphate → 2,5-Diamino-6-(5-triphosphoryl-3,4-trihydroxy-2-oxopentyl)- amino-4-oxopyrimidine  (cytosol)
   Genes: HMPREF9369_RS11480
   MetaNetX MNXR74388

30. 2-Amino-4-Hydroxy-6- (Erythro-1, 2, 3-Trihydroxypropyl) Dihydropteridine Triphosphate 7, 8-8, 9-Dihydrolase, EC 3.5.4.16
   7,8-dihydroneopterin 3-triphosphate(4-) + H2O → 2,5-Diamino-6-(5-triphosphoryl-3,4-trihydroxy-2-oxopentyl)- amino-4-oxopyrimidine  (cytosol)
   Genes: HMPREF9369_RS11480
   MetaNetX MNXR74304